Cardiolipin Biosynthesis CL(i-12:0/i-24:0/18:2(9Z,11Z)/a-25:0) (SMP0054621, PW055529)

Organism: Homo sapiens
Category: Disease

Summary
Cardiolipin (CL) is an important component of the inner mitochondrial membrane where it constitutes about 20% of the total lipid composition. It is essential for the optimal function of numerous enzymes that are involved in mitochondrial energy metabolism. (Wikipedia) Cardiolipin biosynthesis occurs mainly in the mitochondria, but there also exists an alternative synthesis route for CDP-diacylglycerol that takes place in the endoplasmic reticulum. This second route may supplement this pathway. All membrane-localized enzymes are coloured dark green in the image. First, dihydroxyacetone phosphate (or glycerone phosphate) from glycolysis is used by the cytosolic enzyme glycerol-3-phosphate dehydrogenase [NAD(+)] to synthesize sn-glycerol 3-phosphate. Second, the mitochondrial outer membrane enzyme glycerol-3-phosphate acyltransferase esterifies an acyl-group to the sn-1 position of sn-glycerol 3-phosphate to form 1-acyl-sn-glycerol 3-phosphate (lysophosphatidic acid or LPA). Third, the enzyme 1-acyl-sn-glycerol-3-phosphate acyltransferase converts LPA into phosphatidic acid (PA or 1,2-diacyl-sn-glycerol 3-phosphate) by esterifying an acyl-group to the sn-2 position of the glycerol backbone. PA is then transferred to the inner mitochondrial membrane to continue cardiolipin synthesis. Fourth, magnesium-dependent phosphatidate cytidylyltransferase catalyzes the conversion of PA into CDP-diacylglycerol. Fifth, CDP-diacylglycerol--glycerol-3-phosphate 3-phosphatidyltransferase synthesizes phosphatidylglycerophosphate (PGP). Sixth, phosphatidylglycerophosphatase and protein-tyrosine phosphatase dephosphorylates PGP to form phosphatidylglycerol (PG). Last, cardiolipin synthase catalyzes the synthesis of cardiolipin by transferring a phosphatidyl group from a second CDP-diacylglycerol to PG. It requires a divalent metal cation cofactor. Newly synthesized cardiolipins undergo remodeling, a process carried out by the enzyme tafazzin. A mutated tafazzin gene disrupts this post-synthetic remodeling and causes Barth syndrome (BTHS), an X-linked human disease (PMID: 16973164). BTHS patients seem to lack acyl specificity and consequently, many potential cardiolipin species can exist (PMID: 16226238).

Proteins
Phosphatidate cytidylyltransferase 2 (CDS2, O95674); Cardiolipin synthase (CRLS1, Q9UJA2); CDP-diacylglycerol--glycerol-3-phosphate 3-phosphatidyltransferase, mitochondrial (PGS1, Q32NB8); Glycerol-3-phosphate acyltransferase 1, mitochondrial (GPAM, Q9HCL2); Glycerol-3-phosphate dehydrogenase [NAD(+)], cytoplasmic (GPD1, P21695); Phosphatidylglycerophosphatase and protein-tyrosine phosphatase 1 (PTPMT1, Q8WUK0); 1-acyl-sn-glycerol-3-phosphate acyltransferase epsilon (AGPAT5, Q9NUQ2)

Metabolites
CDP-DG(18:2(9Z,11Z)/a-25:0); CDP-DG(i-12:0/i-24:0); CL(i-12:0/i-24:0/18:2(9Z,11Z)/a-25:0); Coenzyme A; Cytidine monophosphate; Cytidine triphosphate; Dihydroxyacetone phosphate; Glycerol 3-phosphate; Hydrogen Ion; Isododecanoyl-CoA; Isotetracosanoyl-CoA; LPA(i-12:0/0:0); NAD; NADH; PA(i-12:0/i-24:0); PG(i-12:0/i-24:0); PGP(i-12:0/i-24:0); Phosphate; Pyrophosphate; Water

Reactions and transport
1. NADH + Dihydroxyacetone phosphate + Hydrogen Ion => NAD + Glycerol 3-phosphate; catalysed by Glycerol-3-phosphate dehydrogenase [NAD(+)], cytoplasmic (GPD1)
2. Isododecanoyl-CoA + Glycerol 3-phosphate => Coenzyme A + LPA(i-12:0/0:0); catalysed by Glycerol-3-phosphate acyltransferase 1, mitochondrial (GPAM)
3. LPA(i-12:0/0:0) + Isotetracosanoyl-CoA => Coenzyme A + PA(i-12:0/i-24:0); catalysed by 1-acyl-sn-glycerol-3-phosphate acyltransferase epsilon (AGPAT5)
4. PA(i-12:0/i-24:0) + Cytidine triphosphate => CDP-DG(i-12:0/i-24:0) + Pyrophosphate; catalysed by Phosphatidate cytidylyltransferase 2 (CDS2); EC 2.7.7.41
5. CDP-DG(i-12:0/i-24:0) + Glycerol 3-phosphate => Cytidine monophosphate + PGP(i-12:0/i-24:0); catalysed by CDP-diacylglycerol--glycerol-3-phosphate 3-phosphatidyltransferase, mitochondrial (PGS1); EC 2.7.8.5
6. Water + PGP(i-12:0/i-24:0) => PG(i-12:0/i-24:0) + Phosphate; catalysed by Phosphatidylglycerophosphatase and protein-tyrosine phosphatase 1 (PTPMT1)
7. PG(i-12:0/i-24:0) + CDP-DG(18:2(9Z,11Z)/a-25:0) => Cytidine monophosphate + CL(i-12:0/i-24:0/18:2(9Z,11Z)/a-25:0); catalysed by Cardiolipin synthase (CRLS1)

Linked pathways
Glycolysis via Dihydroxyacetone phosphate

References
PMID 16678169, PMID 21173190, PMID 22409430, PMID 18238778, PMID 16460752, PMID 24549054, PMID 7772607, PMID 14702039, PMID 17974005